One subsystem of L_lactis_310 (DriesClose/Validation-PaRMMoSaHN), a genome-scale metabolic model of an organism or community that the file does not name: 4 reactions and 3 genes.

- 2 Acetyl-CoA ⇌ CoA + Acetoacetyl-CoA in the cytosol. Acetyl-CoA:acetyl-CoA C-acetyltransferase (EC 2.3.1.16, 2.3.1.9), encoded by MAHDIM_08525 or MAHDIM_10125.
- Acetyl-CoA + Butyryl-CoA ⇌ CoA + 3-Oxohexanoyl-CoA in the cytosol. butanoyl-CoA:acetyl-CoA C-butanoyltransferase (EC 2.3.1.9, 2.3.1.16), encoded by MAHDIM_08525 or MAHDIM_10125.
- H+ + CO2 + Acetyl-CoA + 2 Reducedferredoxin ⇌ Pyruvate + CoA + 2 Oxidizedferredoxin in the cytosol. pyruvate ferredoxin oxidoreductase (EC 1.2.7.1), no gene assigned.
- NAD + (2R)-3-hydroxy-2-methylpropanoate ⇌ H+ + NADH + (2S)-2-methyl-3-oxopropanoate in the cytosol. 3-Hydroxy-2-methylpropanoate:NAD+ oxidoreductase (EC 1.1.1.31), encoded by MAHDIM_12565.

Subsystem: pyruvate fermentation to butanoate